One subsystem of modelTryMod (ZenglerLab/Thauera), a genome-scale metabolic model of an organism or community that the file does not name: 15 reactions and 22 genes.

reaction | equation | compartment | EC | gene rule | PMID
Fructose-bisphosphatase | D-Fructose 1,6-bisphosphate + H2O → Phosphate + D-Fructose 6-phosphate | cytosol | 3.1.3.11 | TMZ1T_RS06925 | -
Glucose-6-phosphate isomerase | D-Glucose 6-phosphate ⇌ D-Fructose 6-phosphate | cytosol | 5.3.1.9 | TMZ1T_RS10070 | -
Enolase | D-Glycerate 2-phosphate ⇌ Phosphoenolpyruvate + H2O | cytosol | 4.2.1.11 | TMZ1T_RS08220 | -
Pyruvate kinase | Phosphoenolpyruvate + H+ + ADP → ATP + Pyruvate | cytosol | 2.7.1.40 | (TMZ1T_RS06340) or (TMZ1T_RS07330) | -
Phosphoenolpyruvate synthase | ATP + H2O + Pyruvate → Phosphoenolpyruvate + 2 H+ + Phosphate + AMP | cytosol | 2.7.9.2 | TMZ1T_RS12670 | -
Pyruvate dehydrogenase | NAD+ + Pyruvate + CoA → Acetyl-CoA + NADH + CO2 | cytosol | 1.2.1, 1.2.1.51, 1.2.4.1 | ((TMZ1T_RS12115) and (TMZ1T_RS12110)) or ((TMZ1T_RS15360) and (TMZ1T_RS15350) and (TMZ1T_RS15355)) | -
Phosphoglycerate kinase | 3-Phospho-D-glycerate + ATP ⇌ 3-Phospho-D-glyceroyl phosphate + ADP | cytosol | 2.7.2.3 | TMZ1T_RS07355 | -
Glyceraldehyde-3-phosphate dehydrogenase | NAD+ + Glyceraldehyde 3-phosphate + Phosphate ⇌ 3-Phospho-D-glyceroyl phosphate + H+ + NADH | cytosol | 1.2.1.12, 1.2.1.59 | (TMZ1T_RS07360) or (TMZ1T_RS09165) or (TMZ1T_RS12390) | -
Hexokinase (D-glucose:ATP) | ATP + D-Glucose → H+ + ADP + D-Glucose 6-phosphate | cytosol | 2.7.1.1, 2.7.1.2 | TMZ1T_RS10175 | -
Triose-phosphate isomerase | Dihydroxyacetone phosphate ⇌ Glyceraldehyde 3-phosphate | cytosol | 5.3.1.1 | TMZ1T_RS08595 | -
Glucose-1-phosphate adenylyltransferase | H+ + ATP + D-Glucose 1-phosphate → ADPglucose + Diphosphate | cytosol | 2.7.7.27 | TMZ1T_RS10160 | -
Glycogen synthase (ADPGlc) | ADPglucose → H+ + ADP + Glycogen | cytosol | 2.4.1.21 | TMZ1T_RS10155 | -
1,4-alpha-glucan branching enzyme (glycogen -> bglycogen) | Glycogen → Branching glycogen | cytosol | 2.4.1.18 | TMZ1T_RS10170 | -
Glycogen phosphorylase | Phosphate + Branching glycogen → D-Glucose 1-phosphate | cytosol | 2.4.1.1 | (TMZ1T_RS11110) or (TMZ1T_RS11110) | -
Glycogen debranching enzyme (bglycogen -> glycogen) | Branching glycogen → Glycogen | cytosol | 2.4.1.18 | TMZ1T_RS10165 | -

Genes: TMZ1T_RS06925, TMZ1T_RS10160, TMZ1T_RS06340, TMZ1T_RS07330, TMZ1T_RS08220, TMZ1T_RS12670, TMZ1T_RS10070, TMZ1T_RS07355, TMZ1T_RS10155, TMZ1T_RS07360, TMZ1T_RS09165, TMZ1T_RS12390, TMZ1T_RS10175, TMZ1T_RS10170, TMZ1T_RS12115, TMZ1T_RS12110, TMZ1T_RS15360, TMZ1T_RS15350, TMZ1T_RS15355, TMZ1T_RS08595, TMZ1T_RS11110, TMZ1T_RS10165

Subsystem: Glycolysis/Gluconeogenesis